One subsystem of 1225197.5 (emmamglass/PATHGENN), a genome-scale metabolic model of Streptococcus mutans B04Sm5: 3 reactions and 5 genes.
The model file names no subsystems; reactions are grouped by the subsystem or pathway that their identifiers have in BiGG, VMH, KEGG or MetaCyc, so a group may be only a fragment of its pathway.
Gene identifiers with a prefix, such as pam:PANA_1376, appear to be sequence matches in KEGG and can belong to other species.

1. alkanesulfonate, reduced-FMN:oxygen oxidoreductase, EC 1.14.14.5
   Alkanesulfonate + O2 + FMNH2 <-> FMN + RCHO + H2O + Sulfite  (cytosol)
   Genes: pam:PANA_1376

2. thiosulfate:cyanide sulfurtranserase, EC 2.8.1.1
   HCN + H2S2O3 <-> Thiocyanate + H+ + Sulfite  (cytosol)
   Genes: frc:KX01_414

3. 3'-Phospho-5'-Adenylyl Sulfate 3'-Phosphohydrolase, EC 3.1.3.7
   3-phosphoadenylylsulfate + H2O -> Phosphate + APS  (cytosol)
   Genes: roc:HF520_08895 or ssg:Selsp_1150 or smu:SMU_1297

Subsystem: Sulfur metabolism